# Biosynthesis of secondary metabolites - Lysobacter capsici (part 3 of 3)
KEGG pathway lcp01110
Organism: Lysobacter capsici (Prokaryotes > Bacteria > other Gammaproteobacteria > Lysobacter)
Projected from a reference pathway through KEGG orthologs, so not all of it need apply to this organism.

## Further reactions
S-Adenosylmethioninamine + Putrescine <=> Spermidine. S-Adenosylmethioninamine + Putrescine <=> 5'-Methylthioadenosine + Spermidine (R01920, EC 2.5.1.16). Catalysed by spermidine synthase: speE (LC55x_0422).
sn-Glycerol 3-phosphate <=> Glycerone phosphate. sn-Glycerol 3-phosphate + NAD+ <=> Glycerone phosphate + NADH + H+ (R00842, EC 1.1.1.94). Catalysed by glycerol-3-phosphate dehydrogenase (NAD(P)+): gpsA (LC55x_0322).
sn-Glycerol 3-phosphate <=> Glycerone phosphate. sn-Glycerol 3-phosphate + NADP+ <=> Glycerone phosphate + NADPH + H+ (R00844, EC 1.1.1.94). Catalysed by glycerol-3-phosphate dehydrogenase (NAD(P)+): gpsA.
sn-Glycerol 3-phosphate <=> Glycerone phosphate. sn-Glycerol 3-phosphate + FAD <=> Glycerone phosphate + FADH2 (R00848, EC 1.1.5.3). Catalysed by glycerol-3-phosphate dehydrogenase: LC55x_0926.
sn-Glycerol 3-phosphate <=> 1-Acyl-sn-glycerol 3-phosphate. sn-Glycerol 3-phosphate + Acyl-CoA <=> 1-Acyl-sn-glycerol 3-phosphate + CoA (R00851, EC 2.3.1.15). Catalysed by glycerol-3-phosphate O-acyltransferase: plsB (LC55x_5199).
sn-Glycerol 3-phosphate <=> 1-Acyl-sn-glycerol 3-phosphate. Acyl phosphate + sn-Glycerol 3-phosphate <=> 1-Acyl-sn-glycerol 3-phosphate + Orthophosphate (R12241, EC 2.3.1.275). Catalysed by acyl phosphate:glycerol-3-phosphate acyltransferase: plsY (LC55x_4465).
D-Ribulose 5-phosphate <=> D-Xylulose 5-phosphate (R01529, EC 5.1.3.1). Catalysed by ribulose-phosphate 3-epimerase: rpe (LC55x_4424).
2-Polyprenyl-6-methoxyphenol <=> 2-Polyprenyl-6-methoxy-1,4-benzoquinone. 2-Polyprenyl-6-methoxyphenol + Oxygen <=> 2-Polyprenyl-6-methoxy-1,4-benzoquinone + H2O (R08773, EC 1.14.13.-). Catalysed by 2-octaprenyl-6-methoxyphenol hydroxylase: LC55x_4086.
2-Polyprenyl-6-methoxy-1,4-benzoquinone <=> 2-Polyprenyl-3-methyl-6-methoxy-1,4-benzoquinone. 2-Polyprenyl-6-methoxy-1,4-benzoquinone + S-Adenosyl-L-methionine <=> 2-Polyprenyl-3-methyl-6-methoxy-1,4-benzoquinone + S-Adenosyl-L-homocysteine (R08774). Catalysed by demethylmenaquinone methyltransferase / 2-methoxy-6-polyprenyl-1,4-benzoquinol methylase: ubiE.
2-Polyprenyl-3-methyl-6-methoxy-1,4-benzoquinone <=> 2-Polyprenyl-3-methyl-5-hydroxy-6-methoxy-1,4-benzoquinone. 2-Polyprenyl-3-methyl-6-methoxy-1,4-benzoquinone + Reduced acceptor + Oxygen <=> 2-Polyprenyl-3-methyl-5-hydroxy-6-methoxy-1,4-benzoquinone + Acceptor + H2O (R08775, EC 1.14.13.-). Catalysed by 3-demethoxyubiquinol 3-hydroxylase: LC55x_4085; 3-demethoxyubiquinol 3-hydroxylase: LC55x_4401.
D-Fructose 6-phosphate <=> D-Fructose 1,6-bisphosphate. ATP + D-Fructose 6-phosphate <=> ADP + D-Fructose 1,6-bisphosphate (R00756, EC 2.7.1.11). Catalysed by ATP-dependent phosphofructokinase / diphosphate-dependent phosphofructokinase: LC55x_0968.
D-Fructose 1,6-bisphosphate <=> Glycerone phosphate + D-Glyceraldehyde 3-phosphate (R01068, EC 4.1.2.13). Catalysed by fructose-bisphosphate aldolase, class I: fbab (LC55x_1095).
D-Glyceraldehyde 3-phosphate <=> Glycerone phosphate (R01015, EC 5.3.1.1). Catalysed by triosephosphate isomerase (TIM): tpiA (LC55x_3019).
D-Glyceraldehyde 3-phosphate <=> 3-Phospho-D-glyceroyl phosphate. D-Glyceraldehyde 3-phosphate + Orthophosphate + NAD+ <=> 3-Phospho-D-glyceroyl phosphate + NADH + H+ (R01061, EC 1.2.1.12). Catalysed by glyceraldehyde 3-phosphate dehydrogenase (phosphorylating): gap (LC55x_1073).
D-Glyceraldehyde 3-phosphate + D-Fructose 6-phosphate <=> D-Erythrose 4-phosphate + D-Xylulose 5-phosphate. D-Fructose 6-phosphate + D-Glyceraldehyde 3-phosphate <=> D-Erythrose 4-phosphate + D-Xylulose 5-phosphate (R01067, EC 2.2.1.1). Catalysed by transketolase: tkt (LC55x_1063).
D-Glyceraldehyde 3-phosphate + Sedoheptulose 7-phosphate <=> D-Xylulose 5-phosphate + D-Ribose 5-phosphate. Sedoheptulose 7-phosphate + D-Glyceraldehyde 3-phosphate <=> D-Ribose 5-phosphate + D-Xylulose 5-phosphate (R01641, EC 2.2.1.1). Catalysed by transketolase: tkt.
D-Ribose 5-phosphate <=> 5-Phospho-alpha-D-ribose 1-diphosphate. ATP + D-Ribose 5-phosphate <=> AMP + 5-Phospho-alpha-D-ribose 1-diphosphate (R01049, EC 2.7.6.1). Catalysed by ribose-phosphate pyrophosphokinase: prs (LC55x_3976), prs (LC55x_5380).
D-Ribose 5-phosphate <=> D-Ribulose 5-phosphate (R01056, EC 5.3.1.6). Catalysed by ribose 5-phosphate isomerase A: rpiA (LC55x_0992).
D-Glyceraldehyde 3-phosphate + Sedoheptulose 7-phosphate <=> D-Erythrose 4-phosphate + D-Fructose 6-phosphate. Sedoheptulose 7-phosphate + D-Glyceraldehyde 3-phosphate <=> D-Erythrose 4-phosphate + D-Fructose 6-phosphate (R08575, EC 2.2.1.2). Catalysed by transaldolase: tal (LC55x_4952).
D-Fructose 6-phosphate <=> D-Fructose 1,6-bisphosphate. D-Fructose 1,6-bisphosphate + H2O <=> D-Fructose 6-phosphate + Orthophosphate (R00762, EC 3.1.3.11). Catalysed by fructose-1,6-bisphosphatase I: LC55x_0048.
D-Fructose 6-phosphate <=> D-Fructose 1,6-bisphosphate. Diphosphate + D-Fructose 6-phosphate <=> Orthophosphate + D-Fructose 1,6-bisphosphate (R00764, EC 2.7.1.90). Catalysed by ATP-dependent phosphofructokinase / diphosphate-dependent phosphofructokinase: LC55x_0968.
2-Oxoadipate <=> Glutaryl-CoA. 2-Oxoadipate + CoA + NAD+ <=> Glutaryl-CoA + CO2 + NADH + H+ (R01933, EC 1.2.1.-). Catalysed by dihydrolipoyl dehydrogenase: lpdA; 2-oxoglutarate dehydrogenase E2 component (dihydrolipoamide succinyltransferase): sucB.
Glutaryl-CoA <=> Crotonoyl-CoA. Glutaryl-CoA + Electron-transferring flavoprotein <=> Crotonoyl-CoA + Reduced electron-transferring flavoprotein + CO2 (R02488, EC 1.3.8.6). Catalysed by glutaryl-CoA dehydrogenase: fadE7 (LC55x_2164).
Indole <=> L-Tryptophan. L-Serine + Indole <=> L-Tryptophan + H2O (R00674, EC 4.2.1.20). Catalysed by tryptophan synthase alpha chain: trpA; tryptophan synthase beta chain: trpB.
S-Adenosyl-L-methionine <=> S-Adenosylmethioninamine. S-Adenosyl-L-methionine + H+ <=> S-Adenosylmethioninamine + CO2 (R00178, EC 4.1.1.50). Catalysed by S-adenosylmethionine decarboxylase: speD (LC55x_4402).
L-Arginine <=> Urea + L-Ornithine. L-Arginine + H2O <=> L-Ornithine + Urea (R00551, EC 3.5.3.1). Catalysed by arginase: rocF (LC55x_2008), rocF (LC55x_4460), LC55x_4769.
L-Arginine <=> Agmatine. L-Arginine <=> Agmatine + CO2 (R00566, EC 4.1.1.19). Catalysed by arginine decarboxylase: speA (LC55x_0423).
Agmatine <=> N-Carbamoylputrescine. Agmatine + H2O <=> N-Carbamoylputrescine + Ammonia (R01416, EC 3.5.3.12). Catalysed by agmatine deiminase: LC55x_0630.
Isocitrate <=> 2-Oxoglutarate. Isocitrate + NAD+ <=> 2-Oxoglutarate + CO2 + NADH + H+ (R00709, EC 1.1.1.41). Catalysed by isocitrate dehydrogenase (NAD+): LC55x_3503.
Isocitrate <=> Oxalosuccinate. Isocitrate + NADP+ <=> Oxalosuccinate + NADPH + H+ (R01899, EC 1.1.1.42). Catalysed by isocitrate dehydrogenase: icd (LC55x_5693).
Oxalosuccinate <=> 2-Oxoglutarate. Oxalosuccinate <=> 2-Oxoglutarate + CO2 (R00268, EC 1.1.1.42). Catalysed by isocitrate dehydrogenase: icd.
(S)-Malate <=> Oxaloacetate. (S)-Malate + Quinone <=> Oxaloacetate + Hydroquinone (R00361, EC 1.1.5.4). Catalysed by malate dehydrogenase (quinone): mqo (LC55x_2676).
(S)-Malate <=> Fumarate. (S)-Malate <=> Fumarate + H2O (R01082, EC 4.2.1.2). Catalysed by fumarate hydratase, class I: LC55x_2151; fumarate hydratase, class II: LC55x_2860.
D-Glucose 1-phosphate <=> alpha-D-Glucose 6-phosphate (R00959, EC 5.4.2.2). Catalysed by phosphoglucomutase: pgm (LC55x_5555); phosphomannomutase / phosphoglucomutase: LC55x_0435.
alpha-D-Glucose 6-phosphate <=> beta-D-Glucose 6-phosphate (R02739, EC 5.1.3.15, 5.3.1.9). Catalysed by glucose-6-phosphate 1-epimerase: LC55x_4364; glucose-6-phosphate isomerase: pgi (LC55x_2046).
beta-D-Glucose 6-phosphate <=> D-Glucono-1,5-lactone 6-phosphate. beta-D-Glucose 6-phosphate + NADP+ <=> D-Glucono-1,5-lactone 6-phosphate + NADPH + H+ (R02736, EC 1.1.1.363, 1.1.1.49). Catalysed by glucose-6-phosphate 1-dehydrogenase: zwf (LC55x_0151), zwf (LC55x_2934).
D-Glucono-1,5-lactone 6-phosphate <=> 6-Phospho-D-gluconate. D-Glucono-1,5-lactone 6-phosphate + H2O <=> 6-Phospho-D-gluconate (R02035, EC 3.1.1.31). Catalysed by 6-phosphogluconolactonase: pgl (LC55x_0152), LC55x_2936.
6-Phospho-D-gluconate <=> D-Ribulose 5-phosphate. 6-Phospho-D-gluconate + NADP+ <=> D-Ribulose 5-phosphate + CO2 + NADPH + H+ (R01528, EC 1.1.1.44). Catalysed by 6-phosphogluconate dehydrogenase: gnd (LC55x_4511).
6-Phospho-D-gluconate <=> D-Ribulose 5-phosphate. 6-Phospho-D-gluconate + NAD+ <=> D-Ribulose 5-phosphate + CO2 + NADH + H+ (R10221, EC 1.1.1.343). Catalysed by 6-phosphogluconate dehydrogenase: gnd.
beta-D-Glucose 6-phosphate <=> D-Glucono-1,5-lactone 6-phosphate. beta-D-Glucose 6-phosphate + NAD+ <=> D-Glucono-1,5-lactone 6-phosphate + NADH + H+ (R10907, EC 1.1.1.363). Catalysed by glucose-6-phosphate 1-dehydrogenase: zwf.
alpha-D-Glucose 6-phosphate <=> beta-D-Fructose 6-phosphate (R02740, EC 5.3.1.9). Catalysed by glucose-6-phosphate isomerase: pgi.
alpha-D-Glucose 6-phosphate <=> D-Fructose 6-phosphate (R13199, EC 5.3.1.9). Catalysed by glucose-6-phosphate isomerase: pgi.
D-Glucose 1-phosphate <=> D-Glucose 6-phosphate (R08639, EC 5.4.2.2). Catalysed by phosphoglucomutase: pgm; phosphomannomutase / phosphoglucomutase: LC55x_0435.
D-Glucose 6-phosphate <=> D-Glucose. ATP + D-Glucose <=> ADP + D-Glucose 6-phosphate (R00299, EC 2.7.1.2). Catalysed by glucokinase: LC55x_0187, glk (LC55x_2935), glk (LC55x_4853).
D-Glucose <=> D-Glucono-1,5-lactone. D-Glucose + Quinone <=> D-Glucono-1,5-lactone + Hydroquinone (R00305, EC 1.1.5.9). Catalysed by glucose dehydrogenase: LC55x_0563.
D-Glucose 6-phosphate <=> D-Fructose 6-phosphate (R00771, EC 5.3.1.9). Catalysed by glucose-6-phosphate isomerase: pgi.
1D-myo-Inositol 3-phosphate <=> myo-Inositol. 1D-myo-Inositol 3-phosphate + H2O <=> myo-Inositol + Orthophosphate (R01187, EC 3.1.3.25). Catalysed by myo-inositol-1(or 4)-monophosphatase: LC55x_1730.
myo-Inositol <=> 2,4,6/3,5-Pentahydroxycyclohexanone. myo-Inositol + NAD+ <=> 2,4,6/3,5-Pentahydroxycyclohexanone + NADH + H+ (R01183, EC 1.1.1.18). Catalysed by myo-inositol 2-dehydrogenase / D-chiro-inositol 1-dehydrogenase: idhA (LC55x_2908), LC55x_2909.
alpha,alpha-Trehalose <=> D-Glucose. alpha,alpha-Trehalose + Orthophosphate <=> D-Glucose + beta-D-Glucose 1-phosphate (R02727, EC 2.4.1.64). Catalysed by alpha,alpha-trehalose phosphorylase: pgmB (LC55x_2923).
L-Homoserine <=> O-Succinyl-L-homoserine. Succinyl-CoA + L-Homoserine <=> CoA + O-Succinyl-L-homoserine (R01777, EC 2.3.1.46). Catalysed by homoserine O-acetyltransferase/O-succinyltransferase: LC55x_1246, metX (LC55x_2407).
O-Succinyl-L-homoserine <=> Succinate + L-Cystathionine. O-Succinyl-L-homoserine + L-Cysteine <=> L-Cystathionine + Succinate (R03260, EC 2.5.1.48). Catalysed by cystathionine gamma-synthase: metB (LC55x_1247).
Succinate <=> Succinyl-CoA. ATP + Succinate + CoA <=> ADP + Orthophosphate + Succinyl-CoA (R00405, EC 6.2.1.5). Catalysed by succinyl-CoA synthetase alpha subunit: sucD (LC55x_4252); succinyl-CoA synthetase beta subunit: sucC (LC55x_4253).
Succinate <=> Fumarate. Quinone + Succinate <=> Hydroquinone + Fumarate (R02164, EC 1.3.5.1). Catalysed by succinate dehydrogenase flavoprotein subunit: sdhA (LC55x_2172); succinate dehydrogenase iron-sulfur subunit: LC55x_2173; succinate dehydrogenase cytochrome b subunit: sdhC (LC55x_2170); succinate dehydrogenase membrane anchor subunit: sdhD (LC55x_2171).
L-Threonine <=> Glycine. L-Threonine <=> Glycine + Acetaldehyde (R00751, EC 4.1.2.48). Catalysed by threonine aldolase: LC55x_3629.
L-Threonine <=> 2-Oxobutanoate. L-Threonine <=> 2-Oxobutanoate + Ammonia (R00996, EC 4.3.1.19). Catalysed by threonine dehydratase: sry1, LC55x_0932.
beta-Citronellol <=> (R)-(+)-Citronellal. beta-Citronellol + NAD+ <=> (R)-(+)-Citronellal + NADH + H+ (R10125, EC 1.1.1.-). Catalysed by citronellol/citronellal dehydrogenase: LC55x_0974.
Penicillin <=> 6-Aminopenicillanate. Penicillin + H2O <=> Carboxylate + 6-Aminopenicillanate (R02170, EC 3.5.1.11). Catalysed by penicillin G amidase: LC55x_1882.
Penicillin <=> Penicilloic acid. Penicillin + H2O <=> Penicilloic acid (R06363, EC 3.5.2.6). Catalysed by beta-lactamase class A: LC55x_4567.
Fe-coproporphyrin III <=> Coproporphyrin III. Fe-coproporphyrin III + 2 H+ <=> Coproporphyrin III + Fe2+ (R11329, EC 4.99.1.9). Catalysed by protoporphyrin/coproporphyrin ferrochelatase: hemH.
Aminofructose 6-phosphate <=> Iminoerythrose 4-phosphate. Aminofructose 6-phosphate + D-Ribose 5-phosphate <=> Iminoerythrose 4-phosphate + Sedoheptulose 7-phosphate (R06590, EC 2.2.1.1). Catalysed by transketolase: tkt.
AMP <=> ADP. ATP + AMP <=> 2 ADP (R00127, EC 2.7.4.3). Catalysed by adenylate kinase: adk (LC55x_0969).
IMP <=> 1-(5'-Phosphoribosyl)-5-formamido-4-imidazolecarboxamide. IMP + H2O <=> 1-(5'-Phosphoribosyl)-5-formamido-4-imidazolecarboxamide (R01127, EC 3.5.4.10). Catalysed by phosphoribosylaminoimidazolecarboxamide formyltransferase / IMP cyclohydrolase: purH (LC55x_0857).
IMP <=> Xanthosine 5'-phosphate. IMP + NAD+ + H2O <=> Xanthosine 5'-phosphate + NADH + H+ (R01130, EC 1.1.1.205). Catalysed by IMP dehydrogenase: guaB (LC55x_2350).
Xanthosine 5'-phosphate <=> Xanthine. Xanthosine 5'-phosphate + Diphosphate <=> Xanthine + 5-Phospho-alpha-D-ribose 1-diphosphate (R02142, EC 2.4.2.8). Catalysed by hypoxanthine phosphoribosyltransferase: LC55x_3421.
Xanthosine 5'-phosphate <=> Xanthosine. Xanthosine 5'-phosphate + H2O <=> Xanthosine + Orthophosphate (R02719, EC 3.1.3.5). Catalysed by 5'-nucleotidase: LC55x_2813; 5'/3'-nucleotidase: surE (LC55x_3687).
L-Asparagine <=> L-Aspartate. L-Asparagine + H2O <=> L-Aspartate + Ammonia (R00485, EC 3.5.1.1). Catalysed by L-asparaginase: LC55x_3999; L-asparaginase / beta-aspartyl-peptidase: LC55x_0283.
Sulfate <=> Adenylyl sulfate. ATP + Sulfate <=> Diphosphate + Adenylyl sulfate (R00529, EC 2.7.7.4). Catalysed by bifunctional enzyme CysN/CysC: cysC (LC55x_1370); sulfate adenylyltransferase subunit 2: cysD (LC55x_1369).
L-Asparagine <=> L-Aspartate. ATP + L-Aspartate + L-Glutamine + H2O <=> AMP + Diphosphate + L-Asparagine + L-Glutamate (R00578, EC 6.3.5.4). Catalysed by asparagine synthase (glutamine-hydrolysing): asnB (LC55x_1885).
N-Acetylornithine <=> L-Ornithine. N-Acetylornithine + H2O <=> Acetate + L-Ornithine (R00669, EC 3.5.1.16). Catalysed by acetylornithine deacetylase: argE (LC55x_3307).
Ethanol <=> Acetaldehyde. Ethanol + NADP+ <=> Acetaldehyde + NADPH + H+ (R00746, EC 1.1.1.2). Catalysed by alcohol dehydrogenase (NADP+): adhC2 (LC55x_0762), LC55x_1510.
Ethanol <=> Acetaldehyde. Ethanol + NAD+ <=> Acetaldehyde + NADH + H+ (R00754, EC 1.1.1.1). Catalysed by S-(hydroxymethyl)glutathione dehydrogenase / alcohol dehydrogenase: LC55x_0547; alcohol dehydrogenase, propanol-preferring: adhT (LC55x_1488).
5-Phosphoribosylamine <=> 5-Phospho-alpha-D-ribose 1-diphosphate. 5-Phosphoribosylamine + Diphosphate + L-Glutamate <=> L-Glutamine + 5-Phospho-alpha-D-ribose 1-diphosphate + H2O (R01072, EC 2.4.2.14). Catalysed by amidophosphoribosyltransferase: purF (LC55x_3846).
L-Leucine <=> 4-Methyl-2-oxopentanoate. L-Leucine + H2O + NAD+ <=> 4-Methyl-2-oxopentanoate + Ammonia + NADH + H+ (R01088, EC 1.4.1.9). Catalysed by leucine dehydrogenase: ldh.
L-Leucine <=> 4-Methyl-2-oxopentanoate. L-Leucine + 2-Oxoglutarate <=> 4-Methyl-2-oxopentanoate + L-Glutamate (R01090, EC 2.6.1.42). Catalysed by branched-chain amino acid aminotransferase: LC55x_0933, ilvE.
Butanoyl-CoA <=> Crotonoyl-CoA. Butanoyl-CoA + NAD+ <=> Crotonoyl-CoA + NADH + H+ (R01171, EC 1.3.1.44). Catalysed by enoyl-[acyl-carrier protein] reductase / trans-2-enoyl-CoA reductase (NAD+): LC55x_2269.
Butanoyl-CoA <=> Crotonoyl-CoA. Butanoyl-CoA + FAD <=> FADH2 + Crotonoyl-CoA (R01175, EC 1.3.8.7). Catalysed by acyl-CoA dehydrogenase: LC55x_2562.
alpha-D-Glucose <=> beta-D-Glucose (R01602, EC 5.1.3.3). Catalysed by aldose 1-epimerase: LC55x_2848.
beta-D-Glucose <=> beta-D-Glucose 6-phosphate. ATP + beta-D-Glucose <=> ADP + beta-D-Glucose 6-phosphate (R01600, EC 2.7.1.2). Catalysed by glucokinase: LC55x_0187, glk.
Apo-[acyl-carrier protein] <=> Acyl-carrier protein. CoA + Apo-[acyl-carrier protein] <=> Adenosine 3',5'-bisphosphate + Acyl-carrier protein (R01625, EC 2.7.8.7). Catalysed by enterobactin synthetase component D / holo-[acyl-carrier protein] synthase: LC55x_5640.
alpha-D-Glucose <=> alpha-D-Glucose 6-phosphate. ATP + alpha-D-Glucose <=> ADP + alpha-D-Glucose 6-phosphate (R01786, EC 2.7.1.2). Catalysed by glucokinase: LC55x_0187, glk.
(S)-3-Hydroxybutanoyl-CoA <=> Acetoacetyl-CoA. (S)-3-Hydroxybutanoyl-CoA + NAD+ <=> Acetoacetyl-CoA + NADH + H+ (R01975, EC 1.1.1.35). Catalysed by 3-hydroxyacyl-CoA dehydrogenase / enoyl-CoA hydratase / 3-hydroxybutyryl-CoA epimerase: LC55x_3439.
N-Acetylornithine <=> N-Acetyl-L-glutamate 5-semialdehyde. N-Acetylornithine + 2-Oxoglutarate <=> N-Acetyl-L-glutamate 5-semialdehyde + L-Glutamate (R02283, EC 2.6.1.11). Catalysed by acetylornithine/N-succinyldiaminopimelate aminotransferase: LC55x_0976.
Prunasin <=> Mandelonitrile. Prunasin + H2O <=> Mandelonitrile + D-Glucose (R02558, EC 3.2.1.21). Catalysed by beta-glucosidase: exoP; beta-glucosidase: LC55x_2933.
Long-chain acyl-CoA <=> Long-chain alcohol. Long-chain acyl-CoA + 2 NADPH + 2 H+ <=> Long-chain alcohol + 2 NADP+ + CoA (R10104, EC 1.2.1.84). Catalysed by alcohol-forming fatty acyl-CoA reductase: acrA1 (LC55x_2246).
Long-chain alcohol <=> Wax ester. Long-chain acyl-CoA + Long-chain alcohol <=> CoA + Wax ester (R13459, EC 2.3.1.75). Catalysed by wax synthase / diacylglycerol O-acyltransferase: LC55x_2752.
Prunasin <=> Amygdalin. Prunasin + D-Glucose <=> Amygdalin + H2O (R02985, EC 3.2.1.21). Catalysed by beta-glucosidase: exoP; beta-glucosidase: LC55x_2933.
(S)-3-Hydroxybutanoyl-CoA <=> Crotonoyl-CoA. (S)-3-Hydroxybutanoyl-CoA <=> Crotonoyl-CoA + H2O (R03026, EC 4.2.1.150, 4.2.1.17). Catalysed by short-chain-enoyl-CoA hydratase: LC55x_1924; 3-hydroxyacyl-CoA dehydrogenase / enoyl-CoA hydratase / 3-hydroxybutyryl-CoA epimerase: LC55x_3439.
(S)-2-Methylbutanoyl-CoA <=> 2-Methylbut-2-enoyl-CoA. (S)-2-Methylbutanoyl-CoA + Acceptor <=> 2-Methylbut-2-enoyl-CoA + Reduced acceptor (R03172, EC 1.3.8.7). Catalysed by acyl-CoA dehydrogenase: LC55x_2562.
Links (S)-2-Methylbutanoyl-CoA and CoA. (S)-2-Methylbutanoyl-CoA + Enzyme N6-(dihydrolipoyl)lysine <=> CoA + [Dihydrolipoyllysine-residue (2-methylpropanoyl)transferase] S-(2-methylbutanoyl)dihydrolipoyllysine (R03174, EC 2.3.1.168). Catalysed by 2-oxoisovalerate dehydrogenase E2 component (dihydrolipoyl transacylase): LC55x_4447.
5-Phosphoribosylamine <=> 5'-Phosphoribosylglycinamide. ATP + 5-Phosphoribosylamine + Glycine <=> ADP + Orthophosphate + 5'-Phosphoribosylglycinamide (R04144, EC 6.3.4.13). Catalysed by phosphoribosylamine---glycine ligase: purD (LC55x_0854).
5'-Phosphoribosylglycinamide <=> 5'-Phosphoribosyl-N-formylglycinamide. 10-Formyltetrahydrofolate + 5'-Phosphoribosylglycinamide <=> Tetrahydrofolate + 5'-Phosphoribosyl-N-formylglycinamide (R04325, EC 2.1.2.2). Catalysed by phosphoribosylglycinamide formyltransferase 1: purN (LC55x_1334).
5'-Phosphoribosyl-N-formylglycinamide <=> 2-(Formamido)-N1-(5'-phosphoribosyl)acetamidine. ATP + 5'-Phosphoribosyl-N-formylglycinamide + L-Glutamine + H2O <=> ADP + Orthophosphate + 2-(Formamido)-N1-(5'-phosphoribosyl)acetamidine + L-Glutamate (R04463, EC 6.3.5.3). Catalysed by phosphoribosylformylglycinamidine synthase: purL (LC55x_4328).
2-(Formamido)-N1-(5'-phosphoribosyl)acetamidine <=> Aminoimidazole ribotide. ATP + 2-(Formamido)-N1-(5'-phosphoribosyl)acetamidine <=> ADP + Orthophosphate + Aminoimidazole ribotide (R04208, EC 6.3.3.1). Catalysed by phosphoribosylformylglycinamidine cyclo-ligase: purM (LC55x_1354).
Aminoimidazole ribotide <=> 5-Carboxyamino-1-(5-phospho-D-ribosyl)imidazole. ATP + Aminoimidazole ribotide + HCO3- <=> ADP + Orthophosphate + 5-Carboxyamino-1-(5-phospho-D-ribosyl)imidazole (R07404, EC 6.3.4.18). Catalysed by 5-(carboxyamino)imidazole ribonucleotide synthase: purK (LC55x_1618).
5-Carboxyamino-1-(5-phospho-D-ribosyl)imidazole <=> 1-(5-Phospho-D-ribosyl)-5-amino-4-imidazolecarboxylate (R07405, EC 5.4.99.18). Catalysed by 5-(carboxyamino)imidazole ribonucleotide mutase: purE (LC55x_1617).
1-(5-Phospho-D-ribosyl)-5-amino-4-imidazolecarboxylate <=> 1-(5'-Phosphoribosyl)-5-amino-4-(N-succinocarboxamide)-imidazole. ATP + 1-(5-Phospho-D-ribosyl)-5-amino-4-imidazolecarboxylate + L-Aspartate <=> ADP + Orthophosphate + 1-(5'-Phosphoribosyl)-5-amino-4-(N-succinocarboxamide)-imidazole (R04591, EC 6.3.2.6). Catalysed by phosphoribosylaminoimidazole-succinocarboxamide synthase: purC (LC55x_4426).
1-(5'-Phosphoribosyl)-5-amino-4-(N-succinocarboxamide)-imidazole <=> 1-(5'-Phosphoribosyl)-5-amino-4-imidazolecarboxamide. 1-(5'-Phosphoribosyl)-5-amino-4-(N-succinocarboxamide)-imidazole <=> Fumarate + 1-(5'-Phosphoribosyl)-5-amino-4-imidazolecarboxamide (R04559, EC 4.3.2.2). Catalysed by adenylosuccinate lyase: LC55x_0470, purB (LC55x_0471), purB (LC55x_2862).
1-(5'-Phosphoribosyl)-5-amino-4-imidazolecarboxamide <=> 1-(5'-Phosphoribosyl)-5-formamido-4-imidazolecarboxamide. 10-Formyltetrahydrofolate + 1-(5'-Phosphoribosyl)-5-amino-4-imidazolecarboxamide <=> Tetrahydrofolate + 1-(5'-Phosphoribosyl)-5-formamido-4-imidazolecarboxamide (R04560, EC 2.1.2.3). Catalysed by phosphoribosylaminoimidazolecarboxamide formyltransferase / IMP cyclohydrolase: purH.
5'-Phosphoribosylglycinamide <=> 5'-Phosphoribosyl-N-formylglycinamide. Formate + ATP + 5'-Phosphoribosylglycinamide <=> ADP + Orthophosphate + 5'-Phosphoribosyl-N-formylglycinamide (R06974, EC 6.3.1.21). Catalysed by phosphoribosylglycinamide formyltransferase 2: purT (LC55x_3565).
(2S,3S)-3-Hydroxy-2-methylbutanoyl-CoA <=> 2-Methylacetoacetyl-CoA. (2S,3S)-3-Hydroxy-2-methylbutanoyl-CoA + NAD+ <=> 2-Methylacetoacetyl-CoA + NADH + H+ (R04203, EC 1.1.1.35). Catalysed by 3-hydroxyacyl-CoA dehydrogenase / enoyl-CoA hydratase / 3-hydroxybutyryl-CoA epimerase: LC55x_3439.
(2S,3S)-3-Hydroxy-2-methylbutanoyl-CoA <=> 2-Methylbut-2-enoyl-CoA. (2S,3S)-3-Hydroxy-2-methylbutanoyl-CoA <=> 2-Methylbut-2-enoyl-CoA + H2O (R04204, EC 4.2.1.17). Catalysed by 3-hydroxyacyl-CoA dehydrogenase / enoyl-CoA hydratase / 3-hydroxybutyryl-CoA epimerase: LC55x_3439.
2-Octaprenyl-6-methoxy-1,4-benzoquinone <=> 2-Octaprenyl-3-methyl-6-methoxy-1,4-benzoquinone. 2-Octaprenyl-6-methoxy-1,4-benzoquinone + S-Adenosyl-L-methionine <=> 2-Octaprenyl-3-methyl-6-methoxy-1,4-benzoquinone + S-Adenosyl-L-homocysteine (R04990). Catalysed by demethylmenaquinone methyltransferase / 2-methoxy-6-polyprenyl-1,4-benzoquinol methylase: ubiE.
2-Octaprenyl-3-methyl-5-hydroxy-6-methoxy-1,4-benzoquinone <=> Ubiquinone-8. 2-Octaprenyl-3-methyl-5-hydroxy-6-methoxy-1,4-benzoquinone + S-Adenosyl-L-methionine <=> Ubiquinone-8 + S-Adenosyl-L-homocysteine (R05614, EC 2.1.1.64). Catalysed by 2-polyprenyl-6-hydroxyphenyl methylase / 3-demethylubiquinone-9 3-methyltransferase: ubiG.
UDP-glucose <=> D-Glucose 1-phosphate. UTP + D-Glucose 1-phosphate <=> Diphosphate + UDP-glucose (R00289, EC 2.7.7.9). Catalysed by UTP--glucose-1-phosphate uridylyltransferase: galU (LC55x_2322).
UDP-glucose <=> Amylose. UDP-glucose + Amylose <=> UDP + Amylose (R00292, EC 2.4.1.11). Catalysed by glycogen synthase: LC55x_2688.
D-Fructose <=> D-Fructose 6-phosphate. ATP + D-Fructose <=> ADP + D-Fructose 6-phosphate (R00760, EC 2.7.1.4). Catalysed by fructokinase: frk1 (LC55x_4905).
Sucrose <=> D-Fructose. Sucrose + H2O <=> D-Fructose + D-Glucose (R00801, EC 3.2.1.20). Catalysed by alpha-glucosidase: LC55x_0529, LC55x_1552.
(S)-3-Methyl-2-oxopentanoic acid + Enzyme N6-(lipoyl)lysine <=> [Dihydrolipoyllysine-residue (2-methylpropanoyl)transferase] S-(2-methylbutanoyl)dihydrolipoyllysine + CO2 (R04225, EC 1.2.4.4). Catalysed by 2-oxoisovalerate dehydrogenase E1 component subunit alpha: pdhA (LC55x_4444); 2-oxoisovalerate dehydrogenase E1 component subunit beta: LC55x_4445; 2-oxoisovalerate dehydrogenase E1 component: LC55x_2167.
Enzyme N6-(dihydrolipoyl)lysine + NAD+ <=> Enzyme N6-(lipoyl)lysine + NADH + H+ (R07618, EC 1.8.1.4). Catalysed by dihydrolipoyl dehydrogenase: lpdA.

## Other genes on the map
LC55x_2311: carbon-nitrogen hydrolase family protein [K12251; EC 3.5.1.53]

## Modules complete in this genome
Valine/isoleucine biosynthesis, pyruvate => valine / 2-oxobutanoate => isoleucine (M00019)
Shikimate pathway, phosphoenolpyruvate + erythrose-4P => chorismate (M00022)
Tryptophan biosynthesis, chorismate => tryptophan (M00023)
Riboflavin biosynthesis, plants and bacteria, GTP => riboflavin/FMN/FAD (M00125)
Histidine biosynthesis, PRPP => histidine (M00026)
Glyoxylate cycle (M00012)
Threonine biosynthesis, aspartate => homoserine => threonine (M00018)
Heme biosynthesis, plants and bacteria, glutamate => heme (M00121)
Leucine biosynthesis, 2-oxoisovalerate => 2-oxoisocaproate (M00432)
Siroheme biosynthesis, glutamyl-tRNA => siroheme (M00846)
dTDP-L-Rha biosynthesis, Glc-1P => dTDP-L-Rha (M00793)

## Related pathways
Glycolysis / Gluconeogenesis; Citrate cycle (TCA cycle); Pentose phosphate pathway; Ascorbate and aldarate metabolism; Cutin, suberine and wax biosynthesis; Mycolic acid biosynthesis; Ubiquinone and other terpenoid-quinone biosynthesis; Arginine biosynthesis; Purine metabolism; Alanine, aspartate and glutamate metabolism; Glycine, serine and threonine metabolism; Monobactam biosynthesis; Cysteine and methionine metabolism; Valine, leucine and isoleucine degradation; Valine, leucine and isoleucine biosynthesis; Lysine biosynthesis; Penicillin and cephalosporin biosynthesis; Carbapenem biosynthesis; Histidine metabolism; Tryptophan metabolism; Phenylalanine, tyrosine and tryptophan biosynthesis; Novobiocin biosynthesis; Phosphonate and phosphinate metabolism; Cyanoamino acid metabolism; Starch and sucrose metabolism; Streptomycin biosynthesis; Polyketide sugar unit biosynthesis; Acarbose and validamycin biosynthesis; Glycerolipid metabolism; Glycerophospholipid metabolism; alpha-Linolenic acid metabolism; Glyoxylate and dicarboxylate metabolism; Butanoate metabolism; Riboflavin metabolism; Pantothenate and CoA biosynthesis; Porphyrin metabolism; Terpenoid backbone biosynthesis; Biosynthesis of various plant secondary metabolites; Biosynthesis of siderophore group nonribosomal peptides
